Terpenoid backbone biosynthesis in Campylobacter jejuni subsp. jejuni
Subsystem of Campylobacter jejuni subsp. jejuni 84-25 (ModelSEED/ProjectNotebooks), a genome-scale metabolic model of Campylobacter jejuni subsp. jejuni. It holds 12 reactions and 7 genes.
The model file names no subsystems; reactions are grouped by the subsystem or pathway that their identifiers have in BiGG, VMH, KEGG or MetaCyc, so a group may be only a fragment of its pathway.

1. dimethyallyl diphosphate:NADP+ oxidoreductase, EC 1.17.1.2
   1-Hydroxy-2-methyl-2-butenyl 4-diphosphate + NADPH + H+ => NADP + DMAPP + H2O  (cytosol)
   Genes: peg_463

2. Dimethylallyl-diphosphate:isopentenyl-diphosphate, EC 2.5.1.1
   Isopentenyldiphosphate + DMAPP => Geranyldiphosphate + PPi  (cytosol)
   Genes: peg_682 or peg_1640

3. Geranyl-diphosphate:isopentenyl-diphosphate geranyltrans-transferase, EC 2.5.1.10
   Isopentenyldiphosphate + Geranyldiphosphate => Farnesyldiphosphate + PPi  (cytosol)
   Genes: peg_682 or peg_1640

4. trans,trans-Farnesyl-diphosphate:isopentenyl-diphosphate, EC 2.5.1.29
   Farnesyldiphosphate + Isopentenyldiphosphate => Geranylgeranyl diphosphate + PPi  (cytosol)
   Genes: peg_682 or peg_1640

5. isopentenyl-diphosphate:NAD(P)+ oxidoreductase, EC 1.17.1.2
   1-Hydroxy-2-methyl-2-butenyl 4-diphosphate + NADPH + H+ => Isopentenyldiphosphate + NADP + H2O  (cytosol)
   Genes: peg_463

6. di-trans,poly-cis-Decaprenyl-diphosphate:isopentenyl-diphosphate, EC 2.5.1.31
   trans,trans,cis-Geranylgeranyl diphosphate + 7 Isopentenyldiphosphate => Bactoprenyl diphosphate + 7 PPi  (cytosol)
   Genes: peg_526

7. 1-hydroxy-2-methyl-2-(E)-butenyl 4-diphosphate reductase (ipdp), EC 1.17.1.2
   1-Hydroxy-2-methyl-2-butenyl 4-diphosphate + H+ + NADH => NAD + Isopentenyldiphosphate + H2O  (cytosol)
   Genes: peg_463

8. 1-Deoxy-D-xylulose-5-phosphate isomeroreductase, EC 1.1.1.267
   NADP + 2-C-methyl-D-erythritol4-phosphate <=> 1-deoxy-D-xylulose5-phosphate + NADPH + H+  (cytosol)
   Genes: peg_996

9. 1-hydroxy-2-methyl-2-(E)-butenyl 4-diphosphate reductase (dmpp), EC 1.17.1.2
   1-Hydroxy-2-methyl-2-butenyl 4-diphosphate + H+ + NADH => NAD + DMAPP + H2O  (cytosol)
   Genes: peg_463

10. CTP: 2-C-Methyl-D-erythritol 4-phosphate cytidylyltransferase, EC 2.7.7.60
   CTP + 2-C-methyl-D-erythritol4-phosphate <=> 4--cytidine5-diphospho-2-C-methyl-D-erythritol + PPi  (cytosol)
   Genes: peg_730

11. ATP: 4-(Cytidine 5'-diphospho)-2-C-methyl-D-erythritol, EC 2.7.1.148
   4--cytidine5-diphospho-2-C-methyl-D-erythritol + ATP <=> 2-phospho-4--cytidine5-diphospho-2-C-methyl-D-erythritol + ADP  (cytosol)
   Genes: peg_1289

12. 2-Phospho-4-(cytidine 5'-diphospho)-2-C-methyl-D-erythritol, EC 4.6.1.12
   2-phospho-4--cytidine5-diphospho-2-C-methyl-D-erythritol <=> CMP + 2-C-methyl-D-erythritol2-4-cyclodiphosphate  (cytosol)
   Genes: peg_730

Genes: peg_463, peg_682, peg_1640, peg_526, peg_996, peg_1289, peg_730